Glyoxylate and dicarboxylate metabolism - Brucella suis bv. 1
KEGG pathway bsf00630
Organism: Brucella suis bv. 1 (Prokaryotes > Bacteria > Alphaproteobacteria > Brucella)
Projected from a reference pathway through KEGG orthologs, so not all of it need apply to this organism.
Class: Metabolism > Carbohydrate metabolism

## Glyoxylate cycle (module M00012, complete in this genome)
(1) Acetyl-CoA + Oxaloacetate <=> Citrate. Citrate + CoA <=> Acetyl-CoA + H2O + Oxaloacetate (R00351, EC 2.3.3.1). Catalysed by citrate synthase: gltA (BSS2_I1117).
(2) Citrate <=> cis-Aconitate. Citrate <=> cis-Aconitate + H2O (R01325, EC 4.2.1.3). Catalysed by aconitate hydratase: acnA (BSS2_I0091).
(3) cis-Aconitate <=> Isocitrate. Isocitrate <=> cis-Aconitate + H2O (R01900, EC 4.2.1.3). Catalysed by aconitate hydratase: acnA.
(4) Isocitrate => Glyoxylate. Isocitrate <=> Succinate + Glyoxylate (R00479, EC 4.1.3.1). Catalysed by isocitrate/methylisocitrate lyase: aceA (BSS2_I1566).
(5) Acetyl-CoA + Glyoxylate <=> (S)-Malate. (S)-Malate + CoA <=> Acetyl-CoA + H2O + Glyoxylate (R00472, EC 2.3.3.9). Catalysed by malate synthase: glcB (BSS2_I1597).
(6) (S)-Malate <=> Oxaloacetate. (S)-Malate + NAD+ <=> Oxaloacetate + NADH + H+ (R00342, EC 1.1.1.37). Catalysed by malate dehydrogenase: mdh (BSS2_I1863).

## Propanoyl-CoA metabolism, propanoyl-CoA => succinyl-CoA (module M00741, partly present)
(1) Propanoyl-CoA => (S)-Methylmalonyl-CoA. ATP + Propanoyl-CoA + HCO3- <=> ADP + Orthophosphate + (S)-Methylmalonyl-CoA (R01859, EC 6.4.1.3). Catalysed by propionyl-CoA carboxylase alpha subunit: BSS2_I1157.
(2) (S)-Methylmalonyl-CoA => (R)-Methylmalonyl-CoA. (R)-Methylmalonyl-CoA <=> (S)-Methylmalonyl-CoA (R02765, EC 5.1.99.1). Catalysed by methylmalonyl-CoA/ethylmalonyl-CoA epimerase: BSS2_I0800.
(3) (R)-Methylmalonyl-CoA <=> Succinyl-CoA (R00833, EC 5.4.99.2). Catalysed by methylmalonyl-CoA mutase: bhbA (BSS2_I1158).

## Further reactions
* Acetyl-CoA => Acetoacetyl-CoA. 2 Acetyl-CoA <=> CoA + Acetoacetyl-CoA (R00238, EC 2.3.1.9). Catalysed by acetyl-CoA C-acetyltransferase: phbA-1 (BSS2_I1717), phbA-2 (BSS2_II0427), BSS2_II0754.
* (2S)-Ethylmalonyl-CoA <=> (2R)-Ethylmalonyl-CoA (R09979, EC 5.1.99.1). Catalysed by methylmalonyl-CoA/ethylmalonyl-CoA epimerase: BSS2_I0800.
* 2-Phosphoglycolate => Glycolate. 2-Phosphoglycolate + H2O <=> Glycolate + Orthophosphate (R01334, EC 3.1.3.18). Catalysed by phosphoglycolate phosphatase: BSS2_I0283, BSS2_I0976, cbbZ (BSS2_I0982).
* Glycolate + Oxygen <=> Glyoxylate + Hydrogen peroxide (R00475, EC 1.1.3.15). Catalysed by glycolate dehydrogenase FAD-linked subunit: glcD (BSS2_II0170); glycolate dehydrogenase FAD-binding subunit: glcE (BSS2_II0171); glycolate dehydrogenase iron-sulfur subunit: glcF (BSS2_II0172).
* Hydrogen peroxide => Oxygen. 2 Hydrogen peroxide <=> Oxygen + 2 H2O (R00009, EC 1.11.1.6). Catalysed by catalase: katA (BSS2_II0338).
* Glycine => L-Serine. 5,10-Methylenetetrahydrofolate + Glycine + H2O <=> Tetrahydrofolate + L-Serine (R00945, EC 2.1.2.1). Catalysed by glycine hydroxymethyltransferase: glyA (BSS2_I0747).
* Hydroxypyruvate => D-Glycerate. D-Glycerate + NAD+ <=> Hydroxypyruvate + NADH + H+ (R01388, EC 1.1.1.26, 1.1.1.81). Catalysed by glyoxylate reductase: BSS2_I2111; glyoxylate/hydroxypyruvate reductase: BSS2_I0005.
* Hydroxypyruvate => D-Glycerate. D-Glycerate + NADP+ <=> Hydroxypyruvate + NADPH + H+ (R01392, EC 1.1.1.79, 1.1.1.81). Catalysed by glyoxylate/hydroxypyruvate reductase: BSS2_I0005.
* Glycine => Ammonia. Glycine + Tetrahydrofolate + NAD+ <=> 5,10-Methylenetetrahydrofolate + Ammonia + CO2 + NADH + H+ (R01221, EC 1.4.1.27). Catalysed by glycine cleavage system P protein (glycine dehydrogenase): gcvP (BSS2_II0688); dihydrolipoyl dehydrogenase: lpdA-1 (BSS2_I1095), lpdA-2 (BSS2_I1854), lpdA-3 (BSS2_II0502); glycine cleavage system T protein (aminomethyltransferase): gcvT (BSS2_II0690); glycine cleavage system H protein: gcvH (BSS2_II0689).
* Glycolate <=> Glyoxylate. Glycolate + NADP+ <=> Glyoxylate + NADPH + H+ (R00465, EC 1.1.1.79). Catalysed by glyoxylate/hydroxypyruvate reductase: BSS2_I0005.
* Glycolate => Glyoxylate. Glycolate + Acceptor <=> Glyoxylate + Reduced acceptor (R00476, EC 1.1.99.14). Catalysed by glycolate dehydrogenase FAD-linked subunit: glcD; glycolate dehydrogenase FAD-binding subunit: glcE; glycolate dehydrogenase iron-sulfur subunit: glcF.
* Glycolate <=> Glyoxylate. Glycolate + NAD+ <=> Glyoxylate + NADH + H+ (R00717, EC 1.1.1.26). Catalysed by glyoxylate reductase: BSS2_I2111.
* L-Glutamate => L-Glutamine. ATP + L-Glutamate + Ammonia <=> ADP + Orthophosphate + L-Glutamine (R00253, EC 6.3.1.2). Catalysed by glutamine synthetase: glnA (BSS2_I0978), BSS2_II0695, BSS2_II0731.
* D-Glycerate => 2-Phospho-D-glycerate. D-Glycerate + ATP <=> 2-Phospho-D-glycerate + ADP (R08572, EC 2.7.1.165). Catalysed by glycerate 2-kinase: BSS2_I0349.
* Acetate => Acetyl-CoA. ATP + Acetate + CoA <=> AMP + Diphosphate + Acetyl-CoA (R00235, EC 6.2.1.1). Catalysed by acetyl-CoA synthetase: BSS2_I1752, BSS2_II0429.
* N-Formylderivatives => Formate. N-Formyl-L-glutamate + H2O <=> Formate + L-Glutamate (R00525, EC 3.5.1.68). Catalysed by N-formylglutamate deformylase: hutG (BSS2_II0883).
* N-Formylderivatives => Formate. 10-Formyltetrahydrofolate + H2O <=> Formate + Tetrahydrofolate (R00944, EC 3.5.1.10). Catalysed by formyltetrahydrofolate deformylase: purU (BSS2_II0861).

## Compounds on the reference map, across all species
Oxygen; CO2; Ammonia; Pyruvate; Acetyl-CoA; L-Glutamate; 2-Oxoglutarate; Hydrogen peroxide; Acetate; Oxaloacetate; Glycine; Succinate; Glyoxylate; Formate; L-Glutamine; L-Serine; Succinyl-CoA; Propanoyl-CoA; Glycerone phosphate; Butanoyl-CoA; (S)-Malate; Citrate; Glycolate; Hydroxypyruvate; 3-Phospho-D-glycerate; Oxalate; D-Glycerate; Glycolaldehyde; Isocitrate; Oxalyl-CoA; Acetoacetyl-CoA; cis-Aconitate; meso-Tartaric acid; 2-Phospho-D-glycerate; (S)-Methylmalonyl-CoA; Formyl-CoA; Crotonoyl-CoA; Pentanoyl-CoA; (R,R)-Tartaric acid; Dihydroxyfumarate; 2-Phosphoglycolate; 4-Hydroxy-2-oxoglutarate; 2-Hydroxy-3-oxopropanoate; D-Ribulose 1,5-bisphosphate; (R)-Methylmalonyl-CoA; Ethylene glycol; Mesaconate; 3-Ethylmalate; 3-Oxalomalate; 3-Propylmalate; Formyl phosphate; 2-Hydroxy-3-oxoadipate; 2-Hydroxy-3-oxosuccinate; trans-2,3-Epoxysuccinate; (R)-3-Hydroxybutanoyl-CoA; L-threo-3-Methylaspartate; L-Malyl-CoA; L-erythro-3-Methylmalyl-CoA; 2-Methylfumaryl-CoA; N-Formylderivatives; (2S)-Ethylmalonyl-CoA; (2S)-Methylsuccinyl-CoA; (2R)-Ethylmalonyl-CoA; D-Ribulose 1-phosphate

## Modules complete in this genome
* Glyoxylate cycle (M00012)
* Glycine cleavage system (M00621)

## Related pathways
* Glycolysis / Gluconeogenesis; Citrate cycle (TCA cycle); Pentose phosphate pathway; Ascorbate and aldarate metabolism; Fatty acid degradation; Purine metabolism; Alanine, aspartate and glutamate metabolism; Glycine, serine and threonine metabolism; Pyruvate metabolism; Carbon fixation by Calvin cycle; Vitamin B6 metabolism; Nitrogen metabolism
